Glycine, serine and threonine metabolism in Lactiplantibacillus plantarum
Subsystem of Lactobacillus plantarum strain RI-405 (Tjmoutinho/Lactobacillus), a genome-scale metabolic model of Lactiplantibacillus plantarum. It holds 21 reactions and 28 genes.
The model file names no subsystems; reactions are grouped by the subsystem or pathway that their identifiers have in BiGG, VMH, KEGG or MetaCyc, so a group may be only a fragment of its pathway.

- ATP + L-Aspartate <=> ADP + 4-Phospho-L-aspartate in the cytosol. ATP:L-aspartate 4-phosphotransferase (EC 2.7.2.4), encoded by (1590_._363_._peg_._1727 or 1590_._363_._peg_._937) or 1590_._363_._peg_._2723.
- NADPH + H+ + 4-Phospho-L-aspartate => NADP + Phosphate + L-Aspartate4-semialdehyde in the cytosol. L-Aspartate-4-semialdehyde:NADP+ oxidoreductase (phosphorylating) (EC 1.2.1.11), encoded by 1590_._363_._peg_._2689 or 1590_._363_._peg_._2689.
- NAD + L-Homoserine <=> NADH + H+ + L-Aspartate4-semialdehyde in the cytosol. L-Homoserine:NAD+ oxidoreductase (EC 1.1.1.3), encoded by (1590_._363_._peg_._284 or 1590_._363_._peg_._442) or (1590_._363_._peg_._284 or 1590_._363_._peg_._442).
- NADP + L-Homoserine <=> NADPH + H+ + L-Aspartate4-semialdehyde in the cytosol. L-Homoserine:NADP+ oxidoreductase (EC 1.1.1.3), encoded by (1590_._363_._peg_._284 or 1590_._363_._peg_._442) or (1590_._363_._peg_._284 or 1590_._363_._peg_._442).
- ATP + Glycerate <=> ADP + H+ + 3-Phosphoglycerate in the cytosol. ATP:(R)-glycerate 3-phosphotransferase (EC 2.7.1.31), encoded by 1590_._363_._peg_._3300.
- NAD + 3-Phosphoglycerate <=> NADH + H+ + 3-Phosphonooxypyruvate in the cytosol. 3-Phospho-D-glycerate:NAD+ 2-oxidoreductase (EC 1.1.1.95), encoded by 1590_._363_._peg_._2556 or 1590_._363_._peg_._978.
- 2-Oxoglutarate + phosphoserine <=> L-Glutamate + 3-Phosphonooxypyruvate in the cytosol. 3-Phosphoserine:2-oxoglutarate aminotransferase (EC 2.6.1.52), encoded by 1590_._363_._peg_._2557.
- NADP + Glycerate <=> NADPH + H+ + Hydroxypyruvate in the cytosol. D-Glycerate:NADP+ 2-oxidoreductase (EC 1.1.1.79, 1.1.1.81), encoded by 1590_._363_._peg_._506 or 1590_._363_._peg_._506.
- NAD + Glycerate <=> NADH + H+ + Hydroxypyruvate in the cytosol. D-Glycerate:NAD+ 2-oxidoreductase (EC 1.1.1.26, 1.1.1.29, 1.1.1.81), encoded by 1590_._363_._peg_._506 or 1590_._363_._peg_._506 or 1590_._363_._peg_._506.
- ATP + L-Homoserine <=> ADP + H+ + O-Phospho-L-homoserine in the cytosol. ATP:L-homoserine O-phosphotransferase (EC 2.7.1.39), encoded by 1590_._363_._peg_._441.
- H2O + O-Phospho-L-homoserine => Phosphate + L-Threonine in the cytosol. O-phospho-L-homoserine phosphate-lyase (adding water;L-threonine-forming) (EC 4.2.3.1, 4.2.99.2), encoded by 1590_._363_._peg_._1005.
- Glycine + L-Arginine <=> Ornithine + Glycocyamine in the cytosol. L-Arginine:glycine amidinotransferase (EC 2.1.4.1), encoded by 1590_._363_._peg_._856.
- NADP + Choline <=> NADPH + H+ + Betaine aldehyde in the cytosol. rxn12191 (EC 1.1.1.-, 1.1.1.1), encoded by 1590_._363_._peg_._2138 or 1590_._363_._peg_._215 or 1590_._363_._peg_._2271 or 1590_._363_._peg_._3115 or 1590_._363_._peg_._38.
- NAD + Choline <=> NADH + H+ + Betaine aldehyde in the cytosol. choline dehydrogenase (EC 1.1.1.1), encoded by 1590_._363_._peg_._2138 or 1590_._363_._peg_._215 or 1590_._363_._peg_._2271 or 1590_._363_._peg_._3115 or 1590_._363_._peg_._38.
- H2O + Cystathionine => NH3 + L-Cysteine + 2-Oxobutyrate in the cytosol. L-cystathionine cysteine-lyase (deaminating; 2-oxobutanoate-forming) (EC 4.4.1.1), encoded by 1590_._363_._peg_._2596.
- L-Serine + H+ + H2S <=> H2O + L-Cysteine in the cytosol. L-serine hydro-lyase (adding hydrogen sulfide, L-cysteine-forming) (EC 4.2.1.22), encoded by 1590_._363_._peg_._2597.
- D-Serine => NH3 + Pyruvate in the cytosol. D-serine ammonia-lyase (EC 4.3.1.18), encoded by 1590_._363_._peg_._990.
- L-Serine => NH3 + Pyruvate in the cytosol. L-serine ammonia-lyase (EC 4.2.1.13, 4.3.1.17, 4.3.1.19), encoded by 1590_._363_._peg_._2008 and 1590_._363_._peg_._2009.
- H2O + Glycine + 5-10-Methylenetetrahydrofolate <=> L-Serine + Tetrahydrofolate in the cytosol. 5,10-Methylenetetrahydrofolate:glycine hydroxymethyltransferase (EC 2.1.2.1), encoded by 1590_._363_._peg_._2937.
- L-Serine + Indoleglycerol phosphate => H2O + L-Tryptophan + Glyceraldehyde3-phosphate in the cytosol. L-serine hydro-lyase [adding 1-C-(indol-3-yl)glycerol 3-phosphate; L-tryptophan and glyceraldehyde-3-phosphate-forming] (EC 4.2.1.20), encoded by 1590_._363_._peg_._2264 and 1590_._363_._peg_._2265.
- Tetrahydrofolate + S-Aminomethyldihydrolipoylprotein => NH3 + 5-10-Methylenetetrahydrofolate + Dihydrolipolprotein in the cytosol. S-aminomethyldihydrolipoylprotein:(6S)-tetrahydrofolate aminomethyltransferase (ammonia-forming) (EC 2.1.2.10), encoded by 1590_._363_._peg_._1040.